Phospholipid Biosynthesis CL(14:1(11Z)/15:1(11Z)/20:0/23:1(9Z)) (PW759120)

Organism: Escherichia coli
Category: Metabolic

Description
Phospholipids are membrane components in E. coli. The major phospholipids of E. coli are phosphatidylethanolamine, phosphatidylglycerol and cardiolipin. All phospholipids contain sn-glycerol-3-phosphate esterified with fatty acids at the sn-1 and sn-2 positions. The reaction starts from a glycerone phosphate (dihydroxyacetone phosphate) produced in glycolysis. The glycerone phosphate is transformed to a sn-glycerol 3-phosphate (glycerol 3 phosphate) by NADPH driven glycerol-3-phosphate dehydrogenase. Sn-glycerol 3-phosphate is transformed to a 1-acyl-sn-glycerol 3-phosphate(1-oleyl-2-lyso-phosphatidate , 1-palmitoylglycerol 3-phosphate , 1-stearoyl-sn-glycerol 3-phosphate). This can be achieve by a sn-glycerol-3-phosphate 1-0-acyltransferase that interacts either with a long-chain acyl-CoA or with an acyl-[acp]. The 1-acyl-sn-glycerol 3-phosphate is transformed into a 1,2-diacyl-sn-glycerol 3-phosphate through a 1-acylglycerol-3-phosphate O-acyltransferase. This compound is then converted into a CPD-diacylglycerol through a CTP (phosphatidate cytididyltransferase. CPD-diacylglycerol can be transformed either to a L-1-phosphatidylserine or a L-1-phosphatidylglycerol-phosphate through a phosphatidylserine synthase or a phosphatidylglycerophosphate synthase respectively. The L-1-phosphatidylserine transforms into L-1-phosphatidylethanolamine through a phosphatidylserine decarboxylase, o the other hand L-1-phosphatidylglycerol-phosphate gets transformed into a L-1-phosphatidyl-glycerol through a phosphatidylglycerophosphatase. These 2 products combines produce a cardiolipin and a ethanolamine. The L-1 phosphatidyl-glycerol can also interact with cardiolipin synthase resulting in a glycerol and a cardiolipin.

References
PMID 26443744